Brucella melitensis 16M SEED model (ModelSEED/ProjectNotebooks): Sialic Acid Metabolism
Organism: Brucella melitensis
4 reactions and 3 genes.

1. Acetyl-CoA:D-glucosamine-1-phosphate N-acetyltransferase, EC 2.3.1.157
   Acetyl-CoA + D-Glucosamine1-phosphate -> CoA + H+ + N-Acetyl-D-glucosamine1-phosphate  (cytosol)
   Genes: peg.2744

2. UTP:N-acetyl-alpha-D-glucosamine-1-phosphate uridylyltransferase, EC 2.7.7.23
   UTP + N-Acetyl-D-glucosamine1-phosphate <-> PPi + UDP-N-acetylglucosamine  (cytosol)
   Genes: peg.2744

3. N-Acetyl-D-glucosamine 6-phosphate 2-epimerase, EC 5.1.3.9
   N-Acetyl-D-glucosamine 6-phosphate <-> N-Acetylmannosamine 6-phosphate  (cytosol)
   Genes: peg.2917

4. D-Glucosamine 1-phosphate 1,6-phosphomutase, EC 5.4.2.10
   D-Glucosamine1-phosphate <-> D-Glucosamine phosphate  (cytosol)
   Genes: peg.343

Genes: peg.2744, peg.2917, peg.343